iYL1228 strain model iKP_SP1188: Transport, Outer Membrane
Organism: Klebsiella pneumoniae strain iKP_SP1188
32 reactions and 21 genes.

- 1,3-Propanediol [extracellular space] <-> 1,3-Propanediol [periplasm]. 1,3-propanediol transporter via diffusion (extracellular to periplasm), no gene assigned.
- 1,4-alpha-D-glucan [extracellular space] -> 1,4-alpha-D-glucan [periplasm]. 1,4-alpha-D-glucan transport via diffusion (extracellular to periplasm) irreversible (EC 2.4.1.161), encoded by KPSP_02818.
- Adenosine [extracellular space] <-> Adenosine [periplasm]. Adenosine transport via diffusion (extracellular to periplasm), encoded by KPSP_00079.
- Adenosylcobalamin [extracellular space] + H+ [periplasm] -> Adenosylcobalamin [periplasm] + H+ [cytosol]. Adenosylcobalimin transport via ton system (extermal), encoded by KPSP_04607 and KPSP_01326 and KPSP_03591 and KPSP_01327.
- Cobinamide [extracellular space] + H+ [periplasm] -> Cobinamide [periplasm] + H+ [cytosol]. Cobinamide transport via ton system (extermal), encoded by KPSP_04607 and KPSP_01326 and KPSP_03591 and KPSP_01327.
- Cob(I)alamin [extracellular space] + H+ [periplasm] -> Cob(I)alamin [periplasm] + H+ [cytosol]. Cob(1)alamin transport via ton system (extermal), encoded by KPSP_04607 and KPSP_01326 and KPSP_03591 and KPSP_01327.
- Cu+ [cytosol] + H+ [extracellular space] -> Cu+ [extracellular space] + H+ [cytosol]. Copper transport out via proton antiport, encoded by KPSP_04860 and KPSP_04862 and KPSP_04861 and KPSP_04859.
- Deoxyadenosine [extracellular space] <-> Deoxyadenosine [periplasm]. Deoxyadenosine transport via diffusion (extracellular to periplasm), encoded by KPSP_00079.
- Deoxycytidine [extracellular space] <-> Deoxycytidine [periplasm]. Deoxycytidine transport via diffusion (extracellular to periplasm), encoded by KPSP_00079.
- Dodecanoate (n-C12:0) [extracellular space] -> Dodecanoate (n-C12:0) [periplasm]. Fatty acid (dodecanoate) transport via facilitated irreversible diffusion (extracellular to periplasm), encoded by KPSP_00669.
- Deoxyuridine [extracellular space] <-> Deoxyuridine [periplasm]. Deoxyuridine transport via diffusion (extracellular to periplasm), encoded by KPSP_00079.
- Ferric 2,3-dihydroxybenzoylserine [extracellular space] + H+ [periplasm] -> Ferric 2,3-dihydroxybenzoylserine [periplasm] + H+ [cytosol]. Ferric 2,3-dihydroxybenzoylserine transport via ton system (extracellular), encoded by (KPSP_01326 and KPSP_00802 and KPSP_03591 and KPSP_01327) or (KPSP_01326 and KPSP_03591 and KPSP_01830 and KPSP_01327).
- Fe(III)hydroxamate [extracellular space] + H+ [periplasm] -> Fe(III)hydroxamate [periplasm] + H+ [cytosol]. Fe(III)hydroxamine transport via ton system (extracellular), encoded by KPSP_01326 and KPSP_03591 and KPSP_01327 and KPSP_02569.
- Ferrichrome [extracellular space] + H+ [periplasm] -> Ferrichrome [periplasm] + H+ [cytosol]. Ferrichrome transport via ton system (extracellular), encoded by KPSP_01326 and KPSP_03591 and KPSP_01327 and KPSP_02569.
- Fe-enterobactin [extracellular space] + H+ [periplasm] -> Fe-enterobactin [periplasm] + H+ [cytosol]. Fe-enterobactin transport via ton system (extracellular), encoded by KPSP_01326 and KPSP_00333 and KPSP_03591 and KPSP_01327.
- Generic ferrioxamine-Fe-III [extracellular space] + H+ [periplasm] -> Generic ferrioxamine-Fe-III [periplasm] + H+ [cytosol]. Ferroxamine transport via ton system (extracellular), encoded by KPSP_01326 and KPSP_03591 and KPSP_01327 and KPSP_02569.
- D-Glucose [extracellular space] -> D-Glucose [periplasm]. Glucose transport via diffusion (extracellular to periplasm), encoded by KPSP_02818.
- Guanine [extracellular space] <-> Guanine [periplasm]. Guanine transport via diffusion (extracellular to periplasm), encoded by KPSP_00079.
- H2O [extracellular space] <-> H2O [periplasm]. H2O transport via diffusion (extracellular to periplasm), encoded by KPSP_04736 or KPSP_04214 or KPSP_00758 or KPSP_02174 or KPSP_04239 or KPSP_01950.
- Hexadecanoate (n-C16:0) [extracellular space] -> Hexadecanoate (n-C16:0) [periplasm]. Hexadecanoate transport via facilitated irreversible diffusion (extracellular to periplasm), encoded by KPSP_00669.
- Hexadecenoate (n-C16:1) [extracellular space] -> Hexadecenoate (n-C16:1) [periplasm]. Hexadecenoate transport via facilitated irreversible diffusion (extracellular to periplasm), encoded by KPSP_00669.
- Inosine [extracellular space] <-> Inosine [periplasm]. Inosine transport via diffusion (extracellular to periplasm), encoded by KPSP_00079.
- Maltohexaose [extracellular space] -> Maltohexaose [periplasm]. Maltohexaose transport via diffusion (extracellular to periplasm) irreversible, encoded by KPSP_02818.
- Maltopentaose [extracellular space] -> Maltopentaose [periplasm]. MaltopentaoseMaltotriose transport via diffusion (extracellular to periplasm) irreversible, encoded by KPSP_02818.
- Maltotriose C18H32O16 [extracellular space] -> Maltotriose C18H32O16 [periplasm]. Maltotriose transport via diffusion (extracellular to periplasm) irreversible, encoded by KPSP_02818.
- Maltotetraose [extracellular space] -> Maltotetraose [periplasm]. MaltotetraoseMaltotriose transport via diffusion (extracellular to periplasm) irreversible, encoded by KPSP_02818.
- Maltose C12H22O11 [extracellular space] -> Maltose C12H22O11 [periplasm]. MaltoseMaltotriose transport via diffusion (extracellular to periplasm) irreversible, encoded by KPSP_02818.
- Octadecanoate (n-C18:0) [extracellular space] -> Octadecanoate (n-C18:0) [periplasm]. Octadecanoate transport via facilitated irreversible diffusion (extracellular to periplasm), encoded by KPSP_00669.
- Octadecenoate (n-C18:1) [extracellular space] -> Octadecenoate (n-C18:1) [periplasm]. Octadecenoate (n-C18:1) transport via facilitated irreversible diffusion (extracellular to periplasm), encoded by KPSP_00669.
- Tetradecanoate (n-C14:0) [extracellular space] -> Tetradecanoate (n-C14:0) [periplasm]. Tetradecanoate transport via facilitated irreversible diffusion (extracellular to periplasm), encoded by KPSP_00669.
- Tetradecenoate (n-C14:1) [extracellular space] -> Tetradecenoate (n-C14:1) [periplasm]. Tetradecenoate transport via facilitated irreversible diffusion (extracellular to periplasm), encoded by KPSP_00669.
- Uridine [extracellular space] <-> Uridine [periplasm]. Uridine transport via diffusion (extracellular to periplasm), encoded by KPSP_00079.